Pathway: Metabolic pathways - Pseudomonas sp. ML2-2023-3 (part 2 of 6)
KEGG pathway psml01100
Organism: Pseudomonas sp. ML2-2023-3 (Prokaryotes > Bacteria > other Gammaproteobacteria > Pseudomonas)
Derived from the reference map by orthology, which does not show that the pathway is active here.
Only part of this genome's gene assignments is listed here.

Histidine biosynthesis, PRPP => histidine (module M00026, complete in this genome):
(10) L-Histidinal <=> L-Histidine. L-Histidinal + H2O + NAD+ <=> L-Histidine + NADH + H+ (R01163, EC 1.1.1.23). Catalysed by histidinol dehydrogenase: hisD.

Lysine biosynthesis, succinyl-DAP pathway, aspartate => lysine (module M00016, complete in this genome):
(1) L-Aspartate <=> 4-Phospho-L-aspartate. Reaction R00480.
(2) 4-Phospho-L-aspartate <=> L-Aspartate 4-semialdehyde. L-Aspartate 4-semialdehyde + Orthophosphate + NADP+ <=> 4-Phospho-L-aspartate + NADPH + H+ (R02291, EC 1.2.1.11). Catalysed by aspartate-semialdehyde dehydrogenase: asd (V6P94_13265).
(3) L-Aspartate 4-semialdehyde <=> (2S,4S)-4-Hydroxy-2,3,4,5-tetrahydrodipicolinate. L-Aspartate 4-semialdehyde + Pyruvate <=> (2S,4S)-4-Hydroxy-2,3,4,5-tetrahydrodipicolinate + H2O (R10147, EC 4.3.3.7). Catalysed by 4-hydroxy-tetrahydrodipicolinate synthase: dapA (V6P94_16105).
(4) (2S,4S)-4-Hydroxy-2,3,4,5-tetrahydrodipicolinate <=> 2,3,4,5-Tetrahydrodipicolinate. 2,3,4,5-Tetrahydrodipicolinate + NAD+ + H2O <=> (2S,4S)-4-Hydroxy-2,3,4,5-tetrahydrodipicolinate + NADH + H+ (R04198, EC 1.17.1.8). Catalysed by 4-hydroxy-tetrahydrodipicolinate reductase: dapB (V6P94_23935). Alternatively: 2,3,4,5-Tetrahydrodipicolinate + NADP+ + H2O <=> (2S,4S)-4-Hydroxy-2,3,4,5-tetrahydrodipicolinate + NADPH + H+ (R04199, EC 1.17.1.8). Catalysed by 4-hydroxy-tetrahydrodipicolinate reductase: dapB.
(5) 2,3,4,5-Tetrahydrodipicolinate <=> N-Succinyl-2-L-amino-6-oxoheptanedioate. Succinyl-CoA + 2,3,4,5-Tetrahydrodipicolinate + H2O <=> CoA + N-Succinyl-2-L-amino-6-oxoheptanedioate (R04365, EC 2.3.1.117). Catalysed by 2,3,4,5-tetrahydropyridine-2,6-dicarboxylate N-succinyltransferase: dapD (V6P94_22240).
(6) N-Succinyl-2-L-amino-6-oxoheptanedioate <=> N-Succinyl-LL-2,6-diaminoheptanedioate. N-Succinyl-LL-2,6-diaminoheptanedioate + 2-Oxoglutarate <=> N-Succinyl-2-L-amino-6-oxoheptanedioate + L-Glutamate (R04475, EC 2.6.1.17). Catalysed by acetylornithine/N-succinyldiaminopimelate aminotransferase: V6P94_05130; N-succinyldiaminopimelate aminotransferase: dapC (V6P94_22225).
(7) N-Succinyl-LL-2,6-diaminoheptanedioate <=> LL-2,6-Diaminoheptanedioate. N-Succinyl-LL-2,6-diaminoheptanedioate + H2O <=> Succinate + LL-2,6-Diaminoheptanedioate (R02734, EC 3.5.1.18). Catalysed by succinyl-diaminopimelate desuccinylase: dapE (V6P94_22265).
(8) LL-2,6-Diaminoheptanedioate <=> meso-2,6-Diaminoheptanedioate (R02735, EC 5.1.1.7). Catalysed by diaminopimelate epimerase: dapF (V6P94_03610).
(9) meso-2,6-Diaminoheptanedioate <=> L-Lysine. Reaction R00451.

PreQ1 biosynthesis, GTP => 7-Aminomethyl-7-deazaguanine (module M00988, complete in this genome):
(1) GTP <=> Formamidopyrimidine nucleoside triphosphate. GTP + H2O <=> Formamidopyrimidine nucleoside triphosphate (R00428, EC 3.5.4.16). Catalysed by GTP cyclohydrolase IA: folE (V6P94_19300), folE (V6P94_22985); GTP cyclohydrolase IB: folE2 (V6P94_02925).
(2) Formamidopyrimidine nucleoside triphosphate <=> 2,5-Diaminopyrimidine nucleoside triphosphate. Formamidopyrimidine nucleoside triphosphate + H2O <=> 2,5-Diaminopyrimidine nucleoside triphosphate + Formate (R05046, EC 3.5.4.16). Catalysed by GTP cyclohydrolase IA: folE; GTP cyclohydrolase IB: folE2.
(3) 2,5-Diaminopyrimidine nucleoside triphosphate <=> 2,5-Diamino-6-(5'-triphosphoryl-3',4'-trihydroxy-2'-oxopentyl)-amino-4-oxopyrimidine (R05048, EC 3.5.4.16). Catalysed by GTP cyclohydrolase IA: folE; GTP cyclohydrolase IB: folE2.
(4) 2,5-Diamino-6-(5'-triphosphoryl-3',4'-trihydroxy-2'-oxopentyl)-amino-4-oxopyrimidine <=> 7,8-Dihydroneopterin 3'-triphosphate. 7,8-Dihydroneopterin 3'-triphosphate + H2O <=> 2,5-Diamino-6-(5'-triphosphoryl-3',4'-trihydroxy-2'-oxopentyl)-amino-4-oxopyrimidine (R04639, EC 3.5.4.16). Catalysed by GTP cyclohydrolase IA: folE; GTP cyclohydrolase IB: folE2.
(5) 7,8-Dihydroneopterin 3'-triphosphate <=> 6-Carboxy-5,6,7,8-tetrahydropterin. 7,8-Dihydroneopterin 3'-triphosphate + H2O <=> 6-Carboxy-5,6,7,8-tetrahydropterin + Acetaldehyde + Triphosphate (R09959, EC 4.1.2.50). Catalysed by 6-pyruvoyltetrahydropterin/6-carboxytetrahydropterin synthase: queD (V6P94_20300).
(6) 6-Carboxy-5,6,7,8-tetrahydropterin <=> 7-Carboxy-7-carbaguanine. 6-Carboxy-5,6,7,8-tetrahydropterin <=> 7-Carboxy-7-carbaguanine + Ammonia (R10002, EC 4.3.99.3). Catalysed by 7-carboxy-7-deazaguanine synthase: queE (V6P94_20920).
(7) 7-Carboxy-7-carbaguanine <=> 7-Cyano-7-carbaguanine. 2 ATP + Ammonia + 7-Carboxy-7-carbaguanine <=> 2 AMP + 2 Diphosphate + 7-Cyano-7-carbaguanine (R09978, EC 6.3.4.20). Catalysed by 7-cyano-7-deazaguanine synthase: queC (V6P94_20915).
(8) 7-Cyano-7-carbaguanine <=> 7-Aminomethyl-7-carbaguanine. 7-Aminomethyl-7-carbaguanine + 2 NADP+ <=> 7-Cyano-7-carbaguanine + 2 NADPH + 2 H+ (R07605, EC 1.7.1.13). Catalysed by 7-cyano-7-deazaguanine reductase: queF (V6P94_10480).

Pyridoxal phosphate biosynthesis, erythrose-4P => pyridoxal-P (module M00124, complete in this genome):
(1) D-Erythrose 4-phosphate <=> 4-Phospho-D-erythronate. D-Erythrose 4-phosphate + NAD+ + H2O <=> 4-Phospho-D-erythronate + NADH + H+ (R01825, EC 1.2.1.72). Catalysed by D-erythrose 4-phosphate dehydrogenase: epd (V6P94_04695).
(2) 4-Phospho-D-erythronate <=> 2-Oxo-3-hydroxy-4-phosphobutanoate. 4-Phospho-D-erythronate + NAD+ <=> 2-Oxo-3-hydroxy-4-phosphobutanoate + NADH + H+ (R04210, EC 1.1.1.290). Catalysed by erythronate-4-phosphate dehydrogenase: pdxB (V6P94_12215).
(3) 2-Oxo-3-hydroxy-4-phosphobutanoate <=> O-Phospho-4-hydroxy-L-threonine. O-Phospho-4-hydroxy-L-threonine + 2-Oxoglutarate <=> 2-Oxo-3-hydroxy-4-phosphobutanoate + L-Glutamate (R05085, EC 2.6.1.52). Catalysed by phosphoserine aminotransferase: serC (V6P94_11545).
(4) O-Phospho-4-hydroxy-L-threonine <=> 2-Amino-3-oxo-4-phosphonooxybutyrate. O-Phospho-4-hydroxy-L-threonine + NAD+ <=> 2-Amino-3-oxo-4-phosphonooxybutyrate + NADH + H+ (R05681, EC 1.1.1.262). Catalysed by 4-hydroxythreonine-4-phosphate dehydrogenase: pdxA (V6P94_05355).
(5) 2-Amino-3-oxo-4-phosphonooxybutyrate <=> 3-Amino-2-oxopropyl phosphate. 2-Amino-3-oxo-4-phosphonooxybutyrate <=> 3-Amino-2-oxopropyl phosphate + CO2 (R07406, EC 1.1.1.262). Catalysed by 4-hydroxythreonine-4-phosphate dehydrogenase: pdxA.
(6) 3-Amino-2-oxopropyl phosphate <=> Pyridoxine phosphate. 3-Amino-2-oxopropyl phosphate + 1-Deoxy-D-xylulose 5-phosphate <=> Pyridoxine phosphate + Orthophosphate + 2 H2O (R05838, EC 2.6.99.2). Catalysed by pyridoxine 5-phosphate synthase: pdxJ (V6P94_22600).
(7) Pyridoxine phosphate <=> Pyridoxal phosphate. Pyridoxine phosphate + Oxygen <=> Hydrogen peroxide + Pyridoxal phosphate (R00278, EC 1.4.3.5). Catalysed by pyridoxamine 5'-phosphate oxidase: pdxH (V6P94_08460).

Betaine degradation, bacteria, betaine => pyruvate (module M00975, complete in this genome):
(1) Betaine <=> N,N-Dimethylglycine. Betaine + NADH + H+ + Oxygen <=> N,N-Dimethylglycine + NAD+ + Formaldehyde + H2O (R13016, EC 1.14.13.251). Catalysed by glycine betaine monooxygenase B: gbcB (V6P94_04890).
(2) N,N-Dimethylglycine <=> Sarcosine. N,N-Dimethylglycine + 2 Oxidized ferredoxin + H2O <=> Sarcosine + Formaldehyde + 2 Reduced ferredoxin + 2 H+ (R13028, EC 1.5.7.3). Catalysed by N,N-dimethylglycine/sarcosine dehydrogenase: dgcA (V6P94_04860); N,N-dimethylglycine/sarcosine dehydrogenase ferredoxin subunit: dgcB (V6P94_04865).
(3) Sarcosine <=> Glycine. Sarcosine + H2O + Oxygen <=> Glycine + Formaldehyde + Hydrogen peroxide (R00610, EC 1.5.3.1). Catalysed by sarcosine oxidase, subunit gamma: soxG (V6P94_04980). Alternatively: Sarcosine + Tetrahydrofolate + Oxygen <=> Glycine + 5,10-Methylenetetrahydrofolate + Hydrogen peroxide (R12967, EC 1.5.3.24). Catalysed by sarcosine oxidase, subunit gamma: soxG. Alternatively: Sarcosine + 2 Oxidized ferredoxin + H2O <=> Glycine + Formaldehyde + 2 Reduced ferredoxin + 2 H+ (R13029, EC 1.5.7.3). Catalysed by N,N-dimethylglycine/sarcosine dehydrogenase: dgcA; N,N-dimethylglycine/sarcosine dehydrogenase ferredoxin subunit: dgcB.
(4) Glycine <=> L-Serine. 5,10-Methylenetetrahydrofolate + Glycine + H2O <=> Tetrahydrofolate + L-Serine (R00945, EC 2.1.2.1). Catalysed by glycine hydroxymethyltransferase: glyA (V6P94_04960), glyA (V6P94_06805), glyA (V6P94_12295).
(5) L-Serine <=> Pyruvate. L-Serine <=> Pyruvate + Ammonia (R00220, EC 4.3.1.17, 4.3.1.19). Catalysed by L-serine dehydratase: V6P94_21840; threonine dehydratase: ilvA (V6P94_04195), V6P94_17660.

UDP-MurNAc biosynthesis, Fru-6P => UDP-MurNAc (module M00995, complete in this genome):
(1) D-Fructose 6-phosphate <=> D-Glucosamine 6-phosphate. L-Glutamine + D-Fructose 6-phosphate <=> L-Glutamate + D-Glucosamine 6-phosphate (R00768, EC 2.6.1.16). Catalysed by glutamine---fructose-6-phosphate transaminase (isomerizing): glmS (V6P94_02965).
(2) D-Glucosamine 6-phosphate <=> alpha-D-Glucosamine 1-phosphate. alpha-D-Glucosamine 1-phosphate <=> D-Glucosamine 6-phosphate (R02060, EC 5.4.2.10). Catalysed by phosphoglucosamine mutase: glmM (V6P94_23895).
(3) alpha-D-Glucosamine 1-phosphate <=> N-Acetyl-alpha-D-glucosamine 1-phosphate. Acetyl-CoA + alpha-D-Glucosamine 1-phosphate <=> CoA + N-Acetyl-alpha-D-glucosamine 1-phosphate (R05332, EC 2.3.1.157). Catalysed by bifunctional UDP-N-acetylglucosamine pyrophosphorylase / glucosamine-1-phosphate N-acetyltransferase: glmU (V6P94_02975).
(4) N-Acetyl-alpha-D-glucosamine 1-phosphate <=> UDP-N-acetyl-alpha-D-glucosamine. UTP + N-Acetyl-alpha-D-glucosamine 1-phosphate <=> Diphosphate + UDP-N-acetyl-alpha-D-glucosamine (R00416, EC 2.7.7.23). Catalysed by bifunctional UDP-N-acetylglucosamine pyrophosphorylase / glucosamine-1-phosphate N-acetyltransferase: glmU.
(5) UDP-N-acetyl-alpha-D-glucosamine <=> UDP-N-acetyl-3-(1-carboxyvinyl)-D-glucosamine. Phosphoenolpyruvate + UDP-N-acetyl-alpha-D-glucosamine <=> UDP-N-acetyl-3-(1-carboxyvinyl)-D-glucosamine + Orthophosphate (R00660, EC 2.5.1.7). Catalysed by UDP-N-acetylglucosamine 1-carboxyvinyltransferase: murA (V6P94_23080).
(6) UDP-N-acetyl-3-(1-carboxyvinyl)-D-glucosamine <=> UDP-N-acetylmuramate. UDP-N-acetylmuramate + NAD+ <=> UDP-N-acetyl-3-(1-carboxyvinyl)-D-glucosamine + NADH + H+ (R03191, EC 1.3.1.98). Catalysed by UDP-N-acetylmuramate dehydrogenase: murB (V6P94_09600). Alternatively: UDP-N-acetylmuramate + NADP+ <=> UDP-N-acetyl-3-(1-carboxyvinyl)-D-glucosamine + NADPH + H+ (R03192, EC 1.3.1.98). Catalysed by UDP-N-acetylmuramate dehydrogenase: murB.

Gluconeogenesis, oxaloacetate => fructose-6P (module M00003, complete in this genome):
(1) Oxaloacetate <=> Phosphoenolpyruvate. Reaction R00431 or R00726 or R00341.
(2) Phosphoenolpyruvate <=> 2-Phospho-D-glycerate. 2-Phospho-D-glycerate <=> Phosphoenolpyruvate + H2O (R00658, EC 4.2.1.11). Catalysed by enolase 1/2/3: eno (V6P94_22110).
(3) 2-Phospho-D-glycerate <=> 3-Phospho-D-glycerate (R01518, EC 5.4.2.12). Catalysed by 2,3-bisphosphoglycerate-independent phosphoglycerate mutase: gpmI (V6P94_01780).
(4) 3-Phospho-D-glycerate <=> 3-Phospho-D-glyceroyl phosphate. Reaction R01512.
(5) 3-Phospho-D-glyceroyl phosphate <=> D-Glyceraldehyde 3-phosphate. D-Glyceraldehyde 3-phosphate + Orthophosphate + NAD+ <=> 3-Phospho-D-glyceroyl phosphate + NADH + H+ (R01061, EC 1.2.1.12). Catalysed by glyceraldehyde 3-phosphate dehydrogenase (phosphorylating): V6P94_10420, gap (V6P94_21755).
(6) D-Glyceraldehyde 3-phosphate <=> Glycerone phosphate (R01015, EC 5.3.1.1). Catalysed by triosephosphate isomerase (TIM): tpiA (V6P94_23890).
(7) Glycerone phosphate + D-Glyceraldehyde 3-phosphate <=> D-Fructose 1,6-bisphosphate. D-Fructose 1,6-bisphosphate <=> Glycerone phosphate + D-Glyceraldehyde 3-phosphate (R01068, EC 4.1.2.13). Catalysed by fructose-bisphosphate aldolase, class II: fba (V6P94_04710).
(8) D-Fructose 1,6-bisphosphate <=> D-Fructose 6-phosphate. D-Fructose 1,6-bisphosphate + H2O <=> D-Fructose 6-phosphate + Orthophosphate (R00762, EC 3.1.3.11). Catalysed by fructose-1,6-bisphosphatase I: V6P94_01710.

Ubiquinone biosynthesis, prokaryotes, chorismate (+ polyprenyl-PP) => ubiquinol (module M00117, complete in this genome):
(1) Chorismate <=> 4-Hydroxybenzoate. Reaction R01302.
(2) 4-Hydroxybenzoate + all-trans-Polyprenyl diphosphate <=> 4-Hydroxy-3-polyprenylbenzoate. all-trans-Polyprenyl diphosphate + 4-Hydroxybenzoate <=> 4-Hydroxy-3-polyprenylbenzoate + Diphosphate (R05000, EC 2.5.1.39). Catalysed by 4-hydroxybenzoate polyprenyltransferase: ubiA (V6P94_03925).
(3) 4-Hydroxy-3-polyprenylbenzoate <=> 2-Polyprenylphenol. 2-Polyprenylphenol + CO2 <=> 4-Hydroxy-3-polyprenylbenzoate (R04985, EC 4.1.1.98). Catalysed by 4-hydroxy-3-polyprenylbenzoate decarboxylase: ubiD (V6P94_02335).
(4) 2-Polyprenylphenol <=> 2-Polyprenyl-6-hydroxyphenol. Reaction R08768.
(5) 2-Polyprenyl-6-hydroxyphenol <=> 2-Polyprenyl-6-methoxyphenol. 2-Polyprenyl-6-hydroxyphenol + S-Adenosyl-L-methionine <=> 2-Polyprenyl-6-methoxyphenol + S-Adenosyl-L-homocysteine (R08769, EC 2.1.1.222). Catalysed by 2-polyprenyl-6-hydroxyphenyl methylase / 3-demethylubiquinone-9 3-methyltransferase: ubiG (V6P94_11525).
(6) 2-Polyprenyl-6-methoxyphenol <=> 2-Methoxy-6-all-trans-polyprenyl-1,4-benzoquinol. 2-Polyprenyl-6-methoxyphenol + Oxygen <=> 2-Methoxy-6-all-trans-polyprenyl-1,4-benzoquinol + H2O (R12658, EC 1.14.13.-). Catalysed by 2-octaprenyl-6-methoxyphenol hydroxylase: ubiH (V6P94_02245).
(7) 2-Methoxy-6-all-trans-polyprenyl-1,4-benzoquinol <=> 5-Methoxy-2-methyl-3-(all-trans-polyprenyl)benzene-1,4-diol. S-Adenosyl-L-methionine + 2-Methoxy-6-all-trans-polyprenyl-1,4-benzoquinol <=> S-Adenosyl-L-homocysteine + 5-Methoxy-2-methyl-3-(all-trans-polyprenyl)benzene-1,4-diol (R09737, EC 2.1.1.201). Catalysed by demethylmenaquinone methyltransferase / 2-methoxy-6-polyprenyl-1,4-benzoquinol methylase: ubiE (V6P94_01485).
(8) 5-Methoxy-2-methyl-3-(all-trans-polyprenyl)benzene-1,4-diol <=> 3-Demethylubiquinol. Reaction R12067.
(9) 3-Demethylubiquinol <=> Ubiquinol. S-Adenosyl-L-methionine + 3-Demethylubiquinol <=> S-Adenosyl-L-homocysteine + Ubiquinol (R12657, EC 2.1.1.64). Catalysed by 2-polyprenyl-6-hydroxyphenyl methylase / 3-demethylubiquinone-9 3-methyltransferase: ubiG.

Shikimate pathway, phosphoenolpyruvate + erythrose-4P => chorismate (module M00022, complete in this genome):
(1) Phosphoenolpyruvate + D-Erythrose 4-phosphate <=> 2-Dehydro-3-deoxy-D-arabino-heptonate 7-phosphate. Phosphoenolpyruvate + D-Erythrose 4-phosphate + H2O <=> 2-Dehydro-3-deoxy-D-arabino-heptonate 7-phosphate + Orthophosphate (R01826, EC 2.5.1.54). Catalysed by 3-deoxy-7-phosphoheptulonate synthase: V6P94_10190.
(2) 2-Dehydro-3-deoxy-D-arabino-heptonate 7-phosphate <=> 3-Dehydroquinate. 2-Dehydro-3-deoxy-D-arabino-heptonate 7-phosphate <=> 3-Dehydroquinate + Orthophosphate (R03083, EC 4.2.3.4). Catalysed by 3-dehydroquinate synthase: aroB (V6P94_01380).
(3) 3-Dehydroquinate <=> 3-Dehydroshikimate. 3-Dehydroquinate <=> 3-Dehydroshikimate + H2O (R03084, EC 4.2.1.10). Catalysed by 3-dehydroquinate dehydratase II: aroQ (V6P94_00325).
(4) 3-Dehydroshikimate <=> Shikimate. Reaction R02413.
(5) Shikimate <=> Shikimate 3-phosphate. ATP + Shikimate <=> ADP + Shikimate 3-phosphate (R02412, EC 2.7.1.71). Catalysed by shikimate kinase: aroK (V6P94_01385).
(6) Shikimate 3-phosphate <=> 5-O-(1-Carboxyvinyl)-3-phosphoshikimate. Reaction R03460.
(7) 5-O-(1-Carboxyvinyl)-3-phosphoshikimate <=> Chorismate. 5-O-(1-Carboxyvinyl)-3-phosphoshikimate <=> Chorismate + Orthophosphate (R01714, EC 4.2.3.5). Catalysed by chorismate synthase: aroC (V6P94_19250).

Ornithine biosynthesis, glutamate => ornithine (module M00028, complete in this genome):
(1) L-Glutamate <=> N-Acetyl-L-glutamate. Acetyl-CoA + L-Glutamate <=> CoA + N-Acetyl-L-glutamate (R00259, EC 2.3.1.1). Catalysed by amino-acid N-acetyltransferase: argA (V6P94_01685).
(2) N-Acetyl-L-glutamate <=> N-Acetyl-L-glutamate 5-phosphate. ATP + N-Acetyl-L-glutamate <=> ADP + N-Acetyl-L-glutamate 5-phosphate (R02649, EC 2.7.2.8). Catalysed by acetylglutamate kinase: argB (V6P94_03810).
(3) N-Acetyl-L-glutamate 5-phosphate <=> N-Acetyl-L-glutamate 5-semialdehyde. N-Acetyl-L-glutamate 5-semialdehyde + Orthophosphate + NADP+ <=> N-Acetyl-L-glutamate 5-phosphate + NADPH + H+ (R03443, EC 1.2.1.38). Catalysed by N-acetyl-gamma-glutamyl-phosphate reductase: argC (V6P94_05505).
(4) N-Acetyl-L-glutamate 5-semialdehyde <=> N-Acetylornithine. N-Acetylornithine + 2-Oxoglutarate <=> N-Acetyl-L-glutamate 5-semialdehyde + L-Glutamate (R02283, EC 2.6.1.11). Catalysed by acetylornithine/N-succinyldiaminopimelate aminotransferase: V6P94_05130.
(5) N-Acetylornithine <=> L-Ornithine. N-Acetylornithine + H2O <=> Acetate + L-Ornithine (R00669, EC 3.5.1.16). Catalysed by acetylornithine deacetylase: argE (V6P94_01690), argE (V6P94_13995).

Guanine ribonucleotide biosynthesis, IMP => GDP,GTP (module M00050, complete in this genome):
(1) IMP <=> Xanthosine 5'-phosphate. IMP + NAD+ + H2O <=> Xanthosine 5'-phosphate + NADH + H+ (R01130, EC 1.1.1.205). Catalysed by IMP dehydrogenase: guaB (V6P94_07985).
(2) Xanthosine 5'-phosphate <=> GMP. ATP + Xanthosine 5'-phosphate + Ammonia <=> AMP + Diphosphate + GMP (R01230, EC 6.3.5.2). Catalysed by GMP synthase (glutamine-hydrolysing): guaA (V6P94_07990). Alternatively: ATP + Xanthosine 5'-phosphate + L-Glutamine + H2O <=> AMP + Diphosphate + GMP + L-Glutamate (R01231, EC 6.3.5.2). Catalysed by GMP synthase (glutamine-hydrolysing): guaA.
(3) GMP <=> GDP. ATP + GMP <=> ADP + GDP (R00332, EC 2.7.4.8). Catalysed by guanylate kinase: gmk (V6P94_03840).
(4) GDP <=> GTP. ATP + GDP <=> ADP + GTP (R00330, EC 2.7.4.6). Catalysed by nucleoside-diphosphate kinase: ndk (V6P94_07905).

Citrate cycle, second carbon oxidation, 2-oxoglutarate => oxaloacetate (module M00011, complete in this genome):
(1) 2-Oxoglutarate + Enzyme N6-(lipoyl)lysine => [Dihydrolipoyllysine-residue succinyltransferase] S-succinyldihydrolipoyllysine. Reaction R00621 then R03316 or R01700.
(2) [Dihydrolipoyllysine-residue succinyltransferase] S-succinyldihydrolipoyllysine => Succinyl-CoA + Enzyme N6-(dihydrolipoyl)lysine. Succinyl-CoA + Enzyme N6-(dihydrolipoyl)lysine <=> CoA + [Dihydrolipoyllysine-residue succinyltransferase] S-succinyldihydrolipoyllysine (R02570, EC 2.3.1.61). Catalysed by 2-oxoglutarate dehydrogenase E2 component (dihydrolipoamide succinyltransferase): odhB (V6P94_11155).
(3) Enzyme N6-(dihydrolipoyl)lysine <=> Enzyme N6-(lipoyl)lysine. Enzyme N6-(dihydrolipoyl)lysine + NAD+ <=> Enzyme N6-(lipoyl)lysine + NADH + H+ (R07618, EC 1.8.1.4). Catalysed by dihydrolipoyl dehydrogenase: lpdA (V6P94_11160), lpdA (V6P94_19005).
(4) Succinyl-CoA <=> Succinate. ATP + Succinate + CoA <=> ADP + Orthophosphate + Succinyl-CoA (R00405, EC 6.2.1.5). Catalysed by succinyl-CoA synthetase alpha subunit: sucD (V6P94_11170); succinyl-CoA synthetase beta subunit: sucC (V6P94_11165).
(5) Succinate <=> Fumarate. Reaction R02164 (sdhA, sdhC, sdhD), as in step 6 of module M00982.
(6) Fumarate <=> (S)-Malate. Reaction R01082 (V6P94_21115, V6P94_23180), as in step 7 of module M00982.
(7) (S)-Malate <=> Oxaloacetate. Reaction R00361 (mqo), as in step 8 of module M00982.

NAD biosynthesis, aspartate => quinolinate => NAD (module M00115, complete in this genome):
(1) L-Aspartate <=> Iminoaspartate. L-Aspartate + Oxygen <=> Iminoaspartate + Hydrogen peroxide (R00481, EC 1.4.3.16). Catalysed by L-aspartate oxidase: nadB (V6P94_21880).
(2) Iminoaspartate <=> Quinolinate. Quinolinate + 2 H2O + Orthophosphate <=> Iminoaspartate + Glycerone phosphate (R04292, EC 2.5.1.72). Catalysed by quinolinate synthase: nadA (V6P94_20835).
(3) Quinolinate <=> Nicotinate D-ribonucleotide. Nicotinate D-ribonucleotide + Diphosphate + CO2 <=> Quinolinate + 5-Phospho-alpha-D-ribose 1-diphosphate (R03348, EC 2.4.2.19). Catalysed by nicotinate-nucleotide pyrophosphorylase (carboxylating): nadC (V6P94_07090).
(4) Nicotinate D-ribonucleotide <=> Deamino-NAD+. ATP + Nicotinate D-ribonucleotide <=> Diphosphate + Deamino-NAD+ (R03005, EC 2.7.7.18). Catalysed by nicotinate-nucleotide adenylyltransferase: nadD (V6P94_06165).
(5) Deamino-NAD+ <=> NAD+. ATP + Deamino-NAD+ + Ammonia <=> AMP + Diphosphate + NAD+ (R00189, EC 6.3.1.5). Catalysed by NAD+ synthase: nadE (V6P94_00660).

Pimeloyl-ACP biosynthesis, BioC-BioH pathway, malonyl-ACP => pimeloyl-ACP (module M00572, complete in this genome):
(1) Malonyl-[acyl-carrier protein] <=> Malonyl-[acp] methyl ester. S-Adenosyl-L-methionine + Malonyl-[acyl-carrier protein] <=> S-Adenosyl-L-homocysteine + Malonyl-[acp] methyl ester (R09543, EC 2.1.1.197). Catalysed by malonyl-CoA O-methyltransferase: bioC (V6P94_05105).
(2) Malonyl-[acp] methyl ester <=> 3-Ketoglutaryl-[acp] methyl ester. Reaction R10115.
(3) 3-Ketoglutaryl-[acp] methyl ester <=> 3-Hydroxyglutaryl-[acp] methyl ester. Reaction R10116.
(4) 3-Hydroxyglutaryl-[acp] methyl ester <=> Enoylglutaryl-[acp] methyl ester. 3-Hydroxyglutaryl-[acp] methyl ester <=> Enoylglutaryl-[acp] methyl ester + H2O (R10117, EC 4.2.1.59). Catalysed by 3-hydroxyacyl-[acyl-carrier-protein] dehydratase: fabZ.
(5) Enoylglutaryl-[acp] methyl ester <=> Glutaryl-[acp] methyl ester. Enoylglutaryl-[acp] methyl ester + NADPH + H+ <=> Glutaryl-[acp] methyl ester + NADP+ (R10118, EC 1.3.1.10). Catalysed by enoyl-[acyl-carrier protein] reductase I: fabI.
(6) Glutaryl-[acp] methyl ester <=> 3-Ketopimeloyl-[acp] methyl ester. Reaction R10119.
(7) 3-Ketopimeloyl-[acp] methyl ester <=> 3-Hydroxypimeloyl-[acp] methyl ester. Reaction R10120.
(8) 3-Hydroxypimeloyl-[acp] methyl ester <=> Enoylpimeloyl-[acp] methyl ester. 3-Hydroxypimeloyl-[acp] methyl ester <=> Enoylpimeloyl-[acp] methyl ester + H2O (R10121, EC 4.2.1.59). Catalysed by 3-hydroxyacyl-[acyl-carrier-protein] dehydratase: fabZ.
(9) Enoylpimeloyl-[acp] methyl ester <=> Pimeloyl-[acyl-carrier protein] methyl ester. Enoylpimeloyl-[acp] methyl ester + NADPH + H+ <=> Pimeloyl-[acyl-carrier protein] methyl ester + NADP+ (R10122, EC 1.3.1.10). Catalysed by enoyl-[acyl-carrier protein] reductase I: fabI.
(10) Pimeloyl-[acyl-carrier protein] methyl ester <=> Pimeloyl-[acyl-carrier protein]. Reaction R09725.

Tryptophan biosynthesis, chorismate => tryptophan (module M00023, complete in this genome):
(1) Chorismate <=> Anthranilate. Chorismate + Ammonia <=> Anthranilate + Pyruvate + H2O (R00985, EC 4.1.3.27). Catalysed by anthranilate synthase component I: trpE (V6P94_05435). Alternatively: Chorismate + L-Glutamine <=> Anthranilate + Pyruvate + L-Glutamate (R00986, EC 4.1.3.27). Catalysed by anthranilate synthase component I: trpE.
(2) Anthranilate <=> N-(5-Phospho-D-ribosyl)anthranilate. Reaction R01073.
(3) N-(5-Phospho-D-ribosyl)anthranilate <=> 1-(2-Carboxyphenylamino)-1-deoxy-D-ribulose 5-phosphate. Reaction R03509.
(4) 1-(2-Carboxyphenylamino)-1-deoxy-D-ribulose 5-phosphate <=> Indoleglycerol phosphate. 1-(2-Carboxyphenylamino)-1-deoxy-D-ribulose 5-phosphate <=> Indoleglycerol phosphate + CO2 + H2O (R03508, EC 4.1.1.48). Catalysed by indole-3-glycerol phosphate synthase: trpC (V6P94_05455).
(5) Indoleglycerol phosphate <=> L-Tryptophan. L-Serine + Indoleglycerol phosphate <=> L-Tryptophan + D-Glyceraldehyde 3-phosphate + H2O (R02722, EC 4.2.1.20). Catalysed by tryptophan synthase alpha chain: trpA (V6P94_03370).

Pyrimidine degradation, uracil => beta-alanine, thymine => 3-aminoisobutanoate (module M00046, complete in this genome):
(1) Uracil <=> 5,6-Dihydrouracil. 5,6-Dihydrouracil + NAD+ <=> Uracil + NADH + H+ (R00977, EC 1.3.1.1). Catalysed by dihydropyrimidine dehydrogenase (NAD+) subunit PreA: preA (V6P94_12850).
(2) 5,6-Dihydrouracil <=> 3-Ureidopropionate. 5,6-Dihydrouracil + H2O <=> 3-Ureidopropionate (R02269, EC 3.5.2.2). Catalysed by dihydropyrimidinase: hydA (V6P94_12860).
(3) 3-Ureidopropionate <=> beta-Alanine. Reaction R00905.
(4) New starting compound: Thymine <=> (R)-5,6-Dihydrothymine. (R)-5,6-Dihydrothymine + NAD+ <=> Thymine + NADH + H+ (R11026, EC 1.3.1.1). Catalysed by dihydropyrimidine dehydrogenase (NAD+) subunit PreA: preA.
(5) (R)-5,6-Dihydrothymine <=> (R)-3-Ureidoisobutyrate. (R)-5,6-Dihydrothymine + H2O <=> (R)-3-Ureidoisobutyrate (R03055, EC 3.5.2.2). Catalysed by dihydropyrimidinase: hydA.
(6) (R)-3-Ureidoisobutyrate <=> (R)-3-Amino-2-methylpropanoate. Reaction R04666.

ADP-LDmanHep biosynthesis, sedoheptulose-7P => ADP-LDmanHep (module M00064, complete in this genome):
(1) Sedoheptulose 7-phosphate <=> D-glycero-beta-D-manno-Heptose 7-phosphate. Reaction R05645.
(2) D-glycero-beta-D-manno-Heptose 7-phosphate <=> D-glycero-beta-D-manno-Heptose 1,7-bisphosphate. ATP + D-glycero-beta-D-manno-Heptose 7-phosphate <=> ADP + D-glycero-beta-D-manno-Heptose 1,7-bisphosphate (R05646, EC 2.7.1.167). Catalysed by D-beta-D-heptose 7-phosphate kinase / D-beta-D-heptose 1-phosphate adenosyltransferase: hldE (V6P94_00975).
(3) D-glycero-beta-D-manno-Heptose 1,7-bisphosphate <=> D-glycero-beta-D-manno-Heptose 1-phosphate. D-glycero-beta-D-manno-Heptose 1,7-bisphosphate + H2O <=> D-glycero-beta-D-manno-Heptose 1-phosphate + Orthophosphate (R05647, EC 3.1.3.82). Catalysed by D-glycero-D-manno-heptose 1,7-bisphosphate phosphatase: gmhB (V6P94_03115).
(4) D-glycero-beta-D-manno-Heptose 1-phosphate <=> ADP-D-glycero-beta-D-manno-heptose. ATP + D-glycero-beta-D-manno-Heptose 1-phosphate <=> Diphosphate + ADP-D-glycero-beta-D-manno-heptose (R05644, EC 2.7.7.70). Catalysed by D-beta-D-heptose 7-phosphate kinase / D-beta-D-heptose 1-phosphate adenosyltransferase: hldE.
(5) ADP-D-glycero-beta-D-manno-heptose <=> ADP-L-glycero-beta-D-manno-heptose (R05176, EC 5.1.3.20). Catalysed by ADP-L-glycero-D-manno-heptose 6-epimerase: rfaD (V6P94_13000).

Citrate cycle, first carbon oxidation, oxaloacetate => 2-oxoglutarate (module M00010, complete in this genome):
(1) Oxaloacetate + Acetyl-CoA <=> Citrate. Citrate + CoA <=> Acetyl-CoA + H2O + Oxaloacetate (R00351, EC 2.3.3.1, 2.3.3.5). Catalysed by citrate synthase: gltA (V6P94_11125); 2-methylcitrate synthase: prpC.
(2) Citrate <=> Isocitrate. Citrate <=> cis-Aconitate + H2O (R01325, EC 4.2.1.3). Catalysed by aconitate hydratase 2 / 2-methylisocitrate dehydratase: acnB; aconitate hydratase A / 2-methylisocitrate dehydratase: acnA. Then: Isocitrate <=> cis-Aconitate + H2O (R01900, EC 4.2.1.3). Catalysed by aconitate hydratase 2 / 2-methylisocitrate dehydratase: acnB; aconitate hydratase A / 2-methylisocitrate dehydratase: acnA. Alternatively: Citrate <=> Isocitrate (R01324, EC 4.2.1.3). Catalysed by aconitate hydratase 2 / 2-methylisocitrate dehydratase: acnB; aconitate hydratase A / 2-methylisocitrate dehydratase: acnA.
(3) Isocitrate <=> 2-Oxoglutarate. Reaction R01899 then R00268 or R00267 or R00709.

Biotin biosynthesis, pimeloyl-ACP/CoA => biotin (module M00123, complete in this genome):
(1) Pimeloyl-[acyl-carrier protein] <=> 8-Amino-7-oxononanoate. Pimeloyl-[acyl-carrier protein] + L-Alanine <=> 8-Amino-7-oxononanoate + Acyl-carrier protein + CO2 (R10124, EC 2.3.1.47). Catalysed by 8-amino-7-oxononanoate synthase: bioF (V6P94_05095).
(2) New starting compound: Pimeloyl-CoA <=> 8-Amino-7-oxononanoate. Pimeloyl-CoA + L-Alanine <=> 8-Amino-7-oxononanoate + CoA + CO2 (R03210, EC 2.3.1.47). Catalysed by 8-amino-7-oxononanoate synthase: bioF.
(3) 8-Amino-7-oxononanoate <=> 7,8-Diaminononanoate. Reaction R03231.
(4) 7,8-Diaminononanoate <=> Dethiobiotin. ATP + 7,8-Diaminononanoate + CO2 <=> ADP + Orthophosphate + Dethiobiotin (R03182, EC 6.3.3.3). Catalysed by dethiobiotin synthetase: bioD (V6P94_05110).
(5) Dethiobiotin <=> Biotin. Dethiobiotin + Sulfur donor + 2 S-Adenosyl-L-methionine + 2 e- + 2 H+ <=> Biotin + 2 L-Methionine + 2 5'-Deoxyadenosine (R01078, EC 2.8.1.6). Catalysed by biotin synthase: bioB (V6P94_05090).

Purine degradation, xanthine => urea (module M00546, complete in this genome):
(1) Xanthine <=> Urate. Reaction R02103 or R02107.
(2) Urate <=> 5-Hydroxyisourate. Reaction R02106 or R09514.
(3) 5-Hydroxyisourate <=> 5-Hydroxy-2-oxo-4-ureido-2,5-dihydro-1H-imidazole-5-carboxylate. 5-Hydroxyisourate + H2O <=> 5-Hydroxy-2-oxo-4-ureido-2,5-dihydro-1H-imidazole-5-carboxylate (R06601, EC 3.5.2.17). Catalysed by 5-hydroxyisourate hydrolase: uraH (V6P94_01995), uraH (V6P94_19335).
(4) 5-Hydroxy-2-oxo-4-ureido-2,5-dihydro-1H-imidazole-5-carboxylate <=> (S)-Allantoin. 5-Hydroxy-2-oxo-4-ureido-2,5-dihydro-1H-imidazole-5-carboxylate <=> (S)-Allantoin + CO2 (R06604, EC 4.1.1.97). Catalysed by 2-oxo-4-hydroxy-4-carboxy-5-ureidoimidazoline decarboxylase: uraD (V6P94_19345).
(5) (S)-Allantoin <=> Allantoate. (S)-Allantoin + H2O <=> Allantoate (R02425, EC 3.5.2.5). Catalysed by allantoinase: puuE (V6P94_19340).
(6) Allantoate <=> Urea. Allantoate + H2O <=> (S)-Ureidoglycolate + Urea (R02422, EC 3.5.3.4). Catalysed by allantoicase: alc (V6P94_19350).

Glycine cleavage system (module M00621, complete in this genome):
(1) Glycine + Lipoylprotein <=> [Protein]-S8-aminomethyldihydrolipoyllysine + CO2 (R03425, EC 1.4.4.2). Catalysed by glycine cleavage system P protein (glycine dehydrogenase): gcvP (V6P94_12290), gcvP (V6P94_21835).
(2) [Protein]-S8-aminomethyldihydrolipoyllysine + Tetrahydrofolate <=> Dihydrolipoylprotein + 5,10-Methylenetetrahydrofolate + Ammonia (R04125, EC 2.1.2.10). Catalysed by glycine cleavage system T protein (aminomethyltransferase): gcvT (V6P94_02225), gcvT (V6P94_12305), gcvT (V6P94_21845).
(3) Dihydrolipoylprotein <=> Lipoylprotein. Dihydrolipoylprotein + NAD+ <=> Lipoylprotein + NADH + H+ (R03815, EC 1.8.1.4). Catalysed by dihydrolipoyl dehydrogenase: lpdA.
(4) From the substrate of step 2: Glycine + Tetrahydrofolate <=> Ammonia + 5,10-Methylenetetrahydrofolate. Glycine + Tetrahydrofolate + NAD+ <=> 5,10-Methylenetetrahydrofolate + Ammonia + CO2 + NADH + H+ (R01221, EC 1.4.1.27). Catalysed by glycine cleavage system P protein (glycine dehydrogenase): gcvP; dihydrolipoyl dehydrogenase: lpdA; glycine cleavage system T protein (aminomethyltransferase): gcvT; glycine cleavage system H protein: gcvH (V6P94_02220), gcvH (V6P94_12285), gcvH (V6P94_21830).

Benzoate degradation, benzoate => catechol / methylbenzoate => methylcatechol (module M00551, complete in this genome):
(1) Benzoate <=> (1R,6S)-1,6-Dihydroxycyclohexa-2,4-diene-1-carboxylate. Benzoate + NADH + H+ + Oxygen <=> (1R,6S)-1,6-Dihydroxycyclohexa-2,4-diene-1-carboxylate + NAD+ (R05621, EC 1.14.12.10). Catalysed by benzoate/toluate 1,2-dioxygenase subunit alpha: benA (V6P94_17405); benzoate/toluate 1,2-dioxygenase subunit beta: benB (V6P94_17400); benzoate/toluate 1,2-dioxygenase reductase component: benC (V6P94_17395).
(2) (1R,6S)-1,6-Dihydroxycyclohexa-2,4-diene-1-carboxylate <=> Catechol. Reaction R00813.
(3) New starting compound: Toluate <=> cis-1,2-Dihydroxy-4-methylcyclohexa-3,5-diene-1-carboxylate. Toluate + Oxygen + NADH + H+ <=> cis-1,2-Dihydroxy-4-methylcyclohexa-3,5-diene-1-carboxylate + NAD+ (R05290, EC 1.14.12.-). Catalysed by benzoate/toluate 1,2-dioxygenase subunit alpha: benA; benzoate/toluate 1,2-dioxygenase subunit beta: benB; benzoate/toluate 1,2-dioxygenase reductase component: benC.
(4) cis-1,2-Dihydroxy-4-methylcyclohexa-3,5-diene-1-carboxylate <=> 4-Methylcatechol. Reaction R05292.
